A KEGG organism pathway
Organism: Serratia sp. FGI94 (Prokaryotes > Bacteria > Enterobacteria > Serratia)
The steps and any description are KEGG's general ones. This genome's genes are matched to them by orthology.

[Interactions and regulation (reference wiring, genes placed by orthology)]
* Orthophosphate is linked to D781_0965 [phoR] (relation type not given).
* D781_0965 [phoR] activates D781_0964 [phoB] by phosphorylation.
* Nitrate/Nitrite is linked to D781_2686 [narX] and D781_3270 [narQ] (relation type not given).
* D781_2686 [narX] activates D781_2687 [narL] by phosphorylation.
* D781_2687 [narL] represses expression of D781_0319 [frdA], D781_0318 [frdB], D781_0317 [frdC] and D781_0316 [frdD].
* D781_2687 [narL] induces expression of D781_2673 [narG]/D781_4064 [narG], D781_2672 [narH]/D781_4065 [narH], D781_2671 [narJ]/D781_4066 [narJ] and D781_2670 [narI]/D781_4067 [narI].
* D781_3270 [narQ] activates D781_3271 [narP] and D781_2687 [narL] by phosphorylation.
* Magnesium cation is linked to D781_1858 [phoQ] (relation type not given).
* D781_1858 [phoQ] activates D781_1859 [phoP] by phosphorylation.
* D781_1859 [phoP] induces expression of D781_3963 [pagC], D781_1019 [pagO] and D781_1876 [phoN].
* Polymyxin B is linked to D781_1858 [phoQ] (relation type not given).
* Potassium cation is linked to D781_4340 [envZ] (relation type not given).
* D781_4340 [envZ] activates D781_4341 [ompR] by phosphorylation.
* D781_4341 [ompR] induces expression of D781_3054 [ompC] and D781_1636 [ompF].
* D-Glucose 6-phosphate is linked to D781_0100 [uhpC]/D781_4602 [uhpC] (relation type not given).
* D781_0100 [uhpC]/D781_4602 [uhpC] activates D781_0099 [uhpB].
* D781_0099 [uhpB] activates D781_0098 [uhpA] by phosphorylation.
* D781_2164 [rstB] activates D781_2165 [rstA] by phosphorylation.
* D781_4478 [cpxA] activates D781_4477 [cpxR] by phosphorylation.
* D781_4477 [cpxR] induces expression of D781_0742 [degP] and D781_4051 [mzrA].
* D781_4051 [mzrA] activates D781_4340 [envZ].
* D-Glucose is linked to the complex of D781_3060 [rcsC] + D781_3497 [rcsF] (relation type not given).
* The complex of D781_3060 [rcsC] + D781_3497 [rcsF] activates D781_3058 [rcsD] by phosphorylation.
* D781_3058 [rcsD] activates the complex of D781_2861 [rcsA] + D781_3059 [rcsB]/D781_3598 [rcsB]/D781_3855 [rcsB] by phosphorylation.
* D781_0794 [csrA] induces expression of D781_0751 [barA].
* D781_0751 [barA] activates D781_1758 [uvrY] by phosphorylation.
* Fe3+ is linked to D781_0380 [basS] (relation type not given).
* D781_0380 [basS] activates D781_0381 [basR] by phosphorylation.
* D781_0381 [basR] induces expression of D781_1985 [arnB].
* Copper is linked to D781_3622 [cusS] (relation type not given).
* D781_3622 [cusS] activates D781_3623 [cusR] by phosphorylation.
* D781_3623 [cusR] induces expression of D781_3152 [cusC], D781_3153 [cusF], D781_3151 [cusB] and D781_3150 [cusA].
* D781_3311 [baeS] activates D781_3312 [baeR] by phosphorylation.
* D781_3312 [baeR] induces expression of D781_3273 [acrD].
* D781_3312 [baeR] represses expression of D781_3308 [mdtA], D781_3309 [mdtB] and D781_3310 [mdtC].
* D781_1215 [evgS]/D781_3768 [evgS]/D781_3854 [evgS] activates D781_3769 [evgA] by phosphorylation.
* D781_1216 [fimZ] induces expression of D781_2591 [ampC].
* L-Noradrenaline/L-Adrenaline activates D781_3713 [qseC].
* D781_3713 [qseC] activates D781_3714 [qseB] by phosphorylation.
* D781_3714 [qseB] induces expression of D781_2711 [fliC], D781_2710 [fliA], D781_2763 [motA], D781_2765 [flhD] and D781_2764 [flhC].
* Potassium cation activates D781_1167 [kdpD].
* D781_1167 [kdpD] activates D781_1166 [kdpE] by phosphorylation.
* D781_1166 [kdpE] induces expression of D781_1170 [kdpA], D781_1169 [kdpB] and D781_1168 [kdpC].
* Ubiquinone/Menaquinone/2-Demethylmenaquinone inhibits D781_4077 [arcB].
* D781_4077 [arcB] activates D781_0630 [arcA] by phosphorylation.
* D781_3136 [tctE] activates D781_3137 [tctD] by phosphorylation.
* D781_3137 [tctD] induces expression of D781_3140 [tctA], D781_3139 [tctB] and D781_3138 [tctC].
* D781_3531 [glnD] activates D781_3385 [glnB].
* D781_3385 [glnB] activates D781_4544 [glnL].
* D781_4544 [glnL] activates D781_4545 [glnG] by phosphorylation.
* D781_4545 [glnG] induces expression of D781_4543 [glnA].
* Nitrogen is linked to D781_4544 [glnL] (relation type not given).
* L-Noradrenaline/L-Adrenaline is linked to D781_3713 [qseC] (relation type not given).
* D781_3713 [qseC] indirectly activates D781_3389 [glrK].
* D781_3389 [glrK] activates the complex of D781_3387 [glrR] + D781_4107 [rpoN] by phosphorylation.
* The complex of D781_3387 [glrR] + D781_4107 [rpoN] induces expression of D781_3390 [glmY].
* The complex of D781_2761 [cheA] + D781_0365 [tsr] group (D781_0365 [tsr], D781_2759 [tsr], D781_0032 [tar], D781_2758 [tap], D781_1283 [mcp], D781_1404 [mcp]) + D781_2760 [cheW] activates D781_2755 [cheY] and D781_2756 [cheB] by phosphorylation.
* D781_2756 [cheB] inhibits D781_0365 [tsr] group by demethylation.
* D781_2757 [cheR] activates D781_0365 [tsr] group by methylation.
* Citrate is linked to D781_3467 [dpiB] (relation type not given).
* D781_3467 [dpiB] activates D781_2924 [dpiA]/D781_3468 [dpiA] by phosphorylation.
* D781_2924 [dpiA]/D781_3468 [dpiA] induces expression of D781_2923 [citC], D781_2922 [citD], D781_2921 [citE], D781_2920 [citF], D781_2919 [citX], D781_2918 [citG] and D781_2917 [citT].
* Fumarate is linked to D781_2583 [dcuS] (relation type not given).
* D781_2583 [dcuS] activates D781_2584 [dcuR] by phosphorylation.
* D781_2584 [dcuR] induces expression of D781_0838 [dcuB].
* Pyruvate activates D781_4305 [btsS].
* D781_4305 [btsS] activates D781_4304 [btsR] by phosphorylation.
* D781_4304 [btsR] induces expression of D781_0537 [btsT].
* Pyruvate activates D781_3185 [pyrS].
* D781_3185 [pyrS] activates D781_3186 [pyrR] by phosphorylation.
* D781_3186 [pyrR] induces expression of D781_2241 [oxlT]/D781_3188 [oxlT].
* D781_2745 [flgM] inhibits D781_2710 [fliA].

[Genes]
* D781_0965: PAS/PAC sensor signal transduction histidine kinase [K07636; EC 2.7.13.3]
* D781_0964: phosphate regulon transcriptional regulatory protein PhoB [K07657]
* D781_0966: phosphate binding protein [K02040]
* D781_4591: phosphate ABC transporter substrate-binding protein, PhoT family [K02040]
* D781_1858: signal transduction histidine kinase [K07637; EC 2.7.13.3]
* D781_1859: response regulator with CheY-like receiver domain and winged-helix DNA-binding domain [K07660]
* D781_3963: opacity protein [K07804]
* D781_1019: EamA-like transporter family [K07790]
* D781_1876: membrane-associated phospholipid phosphatase [K09474; EC 3.1.3.2]
* D781_4340: signal transduction histidine kinase [K07638; EC 2.7.13.3]
* D781_4341: response regulator with CheY-like receiver domain and winged-helix DNA-binding domain [K07659]
* D781_3054: outer membrane protein (porin) [K09475]
* D781_1636: outer membrane protein (porin) [K09476]
* D781_4478: signal transduction histidine kinase [K07640; EC 2.7.13.3]
* D781_4477: response regulator with CheY-like receiver domain and winged-helix DNA-binding domain [K07662]
* D781_4051: hypothetical protein [K25864]
* D781_2164: signal transduction histidine kinase [K07639; EC 2.7.13.3]
* D781_2165: response regulator with CheY-like receiver domain and winged-helix DNA-binding domain [K07661]
* D781_0742: periplasmic serine protease, Do/DeqQ family [K04771; EC 3.4.21.107]
* D781_3311: signal transduction histidine kinase [K07642; EC 2.7.13.3]
* D781_3312: response regulator with CheY-like receiver domain and winged-helix DNA-binding domain [K07664]
* D781_3308: RND family efflux transporter, MFP subunit [K07799]
* D781_3309: cation/multidrug efflux pump [K07788]
* D781_3310: cation/multidrug efflux pump [K07789]
* D781_3273: hydrophobe/amphiphile efflux-1 (HAE1) family transporter [K18324]
* D781_0380: signal transduction histidine kinase [K07643; EC 2.7.13.3]
* D781_0381: response regulator with CheY-like receiver domain and winged-helix DNA-binding domain [K07771]
* D781_1985: putative PLP-dependent enzyme possibly involved in cell wall biogenesis [K07806; EC 2.6.1.87]
* D781_3622: heavy metal sensor kinase [K07644; EC 2.7.13.3]
* D781_3623: heavy metal response regulator [K07665]
* D781_3152: outer membrane protein [K07796]
* D781_3153: hypothetical protein [K07810]
* D781_3151: RND family efflux transporter, MFP subunit [K07798]
* D781_3150: heavy metal efflux pump, cobalt-zinc-cadmium [K07787]
* D781_3713: signal transduction histidine kinase [K07645; EC 2.7.13.3]
* D781_3714: response regulator with CheY-like receiver domain and winged-helix DNA-binding domain [K07666]
* D781_2765: Flagellar transcriptional activator (FlhD) [K02403]
* D781_2764: Flagellar transcriptional activator (FlhC) [K02402]
* D781_2711: flagellin/flagellar hook associated protein [K02406]
* D781_2710: RNA polymerase, sigma 28 subunit, SigD/FliA/WhiG [K02405]
* D781_2763: flagellar motor stator protein MotA [K02556]
* D781_1167: osmosensitive K+ channel histidine kinase [K07646; EC 2.7.13.3]
* D781_1166: response regulator with CheY-like receiver domain and winged-helix DNA-binding domain [K07667]
* D781_1170: K+-transporting ATPase, KdpA [K01546]
* D781_1169: K+-transporting ATPase, B subunit [K01547; EC 7.2.2.6]
* D781_1168: K+-transporting ATPase, C subunit [K01548]
* D781_2984: nitrate/TMAO reductase, membrane-bound tetraheme cytochrome c subunit [K03532]
* D781_4077: PAS/PAC sensor hybrid histidine kinase [K07648; EC 2.7.13.3]
* D781_0630: response regulator with CheY-like receiver domain and winged-helix DNA-binding domain [K07773]
* D781_3136: signal transduction histidine kinase [K07649; EC 2.7.13.3]
* D781_3137: response regulator with CheY-like receiver domain and winged-helix DNA-binding domain [K07774]
* D781_3140: hypothetical protein [K07793]
* D781_3139: Tripartite tricarboxylate transporter TctB family [K07794]
* D781_3138: hypothetical protein [K07795]
* D781_0001: chromosomal replication initiator protein DnaA [K02313]
* D781_3216: TonB-dependent siderophore receptor [K19611]
* D781_3467: signal transduction histidine kinase regulating citrate/malate metabolism [K07700; EC 2.7.13.3]
* D781_2924: response regulator of citrate/malate metabolism [K07702]
* D781_3468: response regulator of citrate/malate metabolism [K07702]
* D781_2923: (citrate (pro-3S)-lyase) ligase [K01910; EC 6.2.1.22]
* D781_2922: citrate lyase acyl carrier protein [K01646]
* D781_2921: citrate lyase beta subunit [K01644; EC 4.1.3.34]
* D781_2920: citrate lyase, alpha subunit [K01643; EC 2.8.3.10]
* D781_2919: holo-ACP synthase CitX [K05964; EC 2.7.7.61]
* D781_2918: triphosphoribosyl-dephospho-CoA synthase CitG [K05966; EC 2.4.2.52]
* D781_2917: anion transporter [K09477]
* D781_2583: signal transduction histidine kinase regulating citrate/malate metabolism [K07701; EC 2.7.13.3]
* D781_2584: response regulator of citrate/malate metabolism [K07703]
* D781_0838: anaerobic c4-dicarboxylate membrane transporter family protein [K07792]
* D781_1475: malic enzyme [K00027; EC 1.1.1.38]
* D781_1926: Na+/citrate symporter [K11616]
* D781_4305: putative regulator of cell autolysis [K27882; EC 2.7.13.3]
* D781_4304: response regulator of the LytR/AlgR family [K27883]
* D781_0537: carbon starvation protein, predicted membrane protein [K23676]
* D781_3185: putative regulator of cell autolysis [K27884; EC 2.7.13.3]
* D781_3186: response regulator of the LytR/AlgR family [K27885]
* D781_2241: nitrate/nitrite transporter [K08177]
* D781_3188: arabinose efflux permease family protein [K08177]
* D781_2686: signal transduction histidine kinase, nitrate/nitrite-specific [K07673; EC 2.7.13.3]
* D781_2687: response regulator containing a CheY-like receiver domain and an HTH DNA-binding domain [K07684]
* D781_3270: signal transduction histidine kinase, nitrate/nitrite-specific [K07674; EC 2.7.13.3]
* D781_3271: response regulator containing a CheY-like receiver domain and an HTH DNA-binding domain [K07685]
* D781_2673: respiratory nitrate reductase, alpha subunit [K00370; EC 1.7.5.1, 1.7.99.-]
* D781_4064: respiratory nitrate reductase, alpha subunit [K00370; EC 1.7.5.1, 1.7.99.-]
* D781_2672: respiratory nitrate reductase beta subunit [K00371; EC 1.7.5.1, 1.7.99.-]
* D781_4065: respiratory nitrate reductase beta subunit [K00371; EC 1.7.5.1, 1.7.99.-]
* D781_2670: respiratory nitrate reductase, gamma subunit [K00374; EC 1.7.5.1, 1.7.99.-]
* D781_4067: respiratory nitrate reductase, gamma subunit [K00374; EC 1.7.5.1, 1.7.99.-]
* D781_2671: respiratory nitrate reductase chaperone NarJ [K00373]
* D781_4066: respiratory nitrate reductase chaperone NarJ [K00373]
* D781_0319: succinate dehydrogenase subunit A [K00244; EC 1.3.5.1]
* D781_0318: succinate dehydrogenase and fumarate reductase iron-sulfur protein [K00245; EC 1.3.5.1]
* D781_0317: fumarate reductase subunit C [K00246]
* D781_0316: fumarate reductase subunit D [K00247]
* D781_0100: phosphoglycerate transporter family protein [K07783]
* D781_4602: sugar phosphate permease [K07783]
* D781_0099: signal transduction histidine kinase, glucose-6-phosphate specific [K07675; EC 2.7.13.3]
* D781_0098: response regulator containing a CheY-like receiver domain and an HTH DNA-binding domain [K07686]
* D781_3497: hypothetical protein [K06080]
* D781_3060: signal transduction histidine kinase [K07677; EC 2.7.13.3]
* D781_3058: signal transduction histidine kinase [K07676; EC 2.7.13.3]
* D781_2861: response regulator containing a CheY-like receiver domain and an HTH DNA-binding domain [K07781]
* D781_3059: response regulator containing a CheY-like receiver domain and an HTH DNA-binding domain [K07687]
* D781_3598: response regulator containing a CheY-like receiver domain and an HTH DNA-binding domain [K07687]
* D781_3855: response regulator containing a CheY-like receiver domain and an HTH DNA-binding domain [K07687]
* D781_0751: signal transduction histidine kinase [K07678; EC 2.7.13.3]
* D781_1758: response regulator containing a CheY-like receiver domain and an HTH DNA-binding domain [K07689]
* D781_0794: carbon storage regulator CsrA [K03563]
* D781_1215: signal transduction histidine kinase [K07679; EC 2.7.13.3]
* D781_3768: signal transduction histidine kinase [K07679; EC 2.7.13.3]
* D781_3854: signal transduction histidine kinase [K07679; EC 2.7.13.3]
* D781_3769: response regulator containing a CheY-like receiver domain and an HTH DNA-binding domain [K07690]
* D781_1216: response regulator containing a CheY-like receiver domain and an HTH DNA-binding domain [K07688]
* D781_2591: penicillin-binding protein, beta-lactamase class C [K01467; EC 3.5.2.6]
* D781_3603: P pilus assembly protein, chaperone PapD [K07346]
* D781_1427: P pilus assembly protein, porin PapC [K07347]
* D781_1439: P pilus assembly protein, porin PapC [K07347]
* D781_3602: P pilus assembly protein, porin PapC [K07347]
* D781_3766: P pilus assembly protein, porin PapC [K07347]
* D781_3832: P pilus assembly protein, porin PapC [K07347]
* D781_3531: (protein-PII) uridylyltransferase [K00990; EC 2.7.7.59]
* D781_3385: nitrogen regulatory protein PII [K04751]
* D781_4544: signal transduction histidine kinase, nitrogen specific [K07708; EC 2.7.13.3]
* D781_4545: nitrogen regulation protein NR(I) [K07712]
* D781_4543: glutamine synthetase, type I [K01915; EC 6.3.1.2]
* D781_0123: Na+/H+ dicarboxylate symporter [K11103]
* D781_4107: RNA polymerase, sigma 54 subunit, RpoN/SigL [K03092]
* D781_3389: signal transduction histidine kinase [K07711; EC 2.7.13.3]
* D781_3387: response regulator with CheY-like receiver, AAA-type ATPase, and DNA-binding domains [K07715]
* D781_3390: GlmZ RNA activator of glmS mRNA [K15841]
* D781_2757: methylase of chemotaxis methyl-accepting protein [K00575; EC 2.1.1.80]
* D781_1283: methyl-accepting chemotaxis protein [K03406]
* D781_1404: methyl-accepting chemotaxis sensory transducer with Pas/Pac sensor [K03406]
* D781_0365: methyl-accepting chemotaxis protein [K05874]
* D781_2759: methyl-accepting chemotaxis protein [K05874]
* D781_0032: methyl-accepting chemotaxis protein [K05875]
* D781_2758: methyl-accepting chemotaxis protein [K05877]
* D781_2760: chemotaxis signal transduction protein [K03408]
* D781_2761: chemotaxis protein histidine kinase-like protein [K03407; EC 2.7.13.3]
* D781_2755: response regulator with CheY-like receiver, AAA-type ATPase, and DNA-binding domains [K03413]
* D781_2756: chemotaxis response regulator containing a CheY-like receiver domain and a methylesterase domain [K03412; EC 3.1.1.61, 3.5.1.44]
* D781_3972: tripartite ATP-independent periplasmic transporter solute receptor, DctP family [K11688]
* D781_3973: TRAP-type C4-dicarboxylate transport system, small permease component [K11689]
* D781_3974: TRAP transporter, DctM subunit [K11690]
* D781_1131: ABC-type polar amino acid transport system, ATPase component [K10004; EC 7.4.2.1]
* D781_1132: L-aspartate ABC transporter membrane protein [K10002]
* D781_1133: L-aspartate ABC transporter membrane protein [K10003]
* D781_1134: periplasmic component of amino acid ABC-type transporter/signal transduction system [K10001]
* D781_4300: cAMP-binding protein [K10914]
* D781_3780: L-glutaminase [K01425; EC 3.5.1.2]
* D781_1193: cytochrome bd-type quinol oxidase, subunit 1 [K00425; EC 7.1.1.7]
* D781_2665: cytochrome bd-type quinol oxidase, subunit 1 [K00425; EC 7.1.1.7]
* D781_2835: cytochrome bd-type quinol oxidase, subunit 1 [K00425; EC 7.1.1.7]
* D781_1194: cytochrome d oxidase cyd, subunit II [K00426; EC 7.1.1.7]
* D781_2666: cytochrome d oxidase cyd, subunit II [K00426; EC 7.1.1.7]
* D781_2834: cytochrome d oxidase cyd, subunit II [K00426; EC 7.1.1.7]
* D781_1195: cyd operon protein YbgT [K00424; EC 7.1.1.7]
* D781_3959: type I secretion outer membrane protein, TolC family [K12340]
* D781_4000: type I secretion outer membrane protein, TolC family [K12340]
* D781_1491: periplasmic protein involved in polysaccharide export [K01991]
* D781_2681: periplasmic protein involved in polysaccharide export [K01991]
* D781_1492: protein-tyrosine-phosphatase [K25307; EC 3.1.3.48]
* D781_1493: capsular exopolysaccharide biosynthesis protein [K16692; EC 2.7.10.3]
* D781_2680: capsular exopolysaccharide biosynthesis protein [K16692; EC 2.7.10.3]
* D781_0133: UDP-N-acetylglucosamine 2-epimerase [K01791; EC 5.1.3.14]
* D781_0134: nucleotide sugar dehydrogenase [K02472; EC 1.1.1.336]
* D781_2745: anti-sigma-28 factor, FlgM family [K02398]

This pathway is Two-component system - Serratia sp. FGI94.
KEGG pathway smaf02020
Class: Environmental Information Processing > Signal transduction
